G_Glycolysis / Gluconeogenesis;Alanine and aspartate metabolism in an organism or community that the file does not name
Subsystem of H. lacustris v0.0.1 (asaldivar93/haematococcus_lacustris), a genome-scale metabolic model of an organism or community that the file does not name. It holds 6 reactions and 4 genes.

- H+ + Pyruvate + Thiamine diphosphate → 2-(alpha-Hydroxyethyl)thiamine diphosphate + CO2 in the chloroplast. pyruvate dehydrogenase (acetyl-transferring) (EC 1.2.4.1, 2.2.1.6, 4.1.1.1), encoded by KAJ9533670.1. MetaNetX MNXR102428.
- 2-(alpha-Hydroxyethyl)thiamine diphosphate + Lipoamide → S-Acetyldihydrolipoamide + Thiamine diphosphate in the chloroplast. Pyruvate dehydrogenase (lipoamide), chloroplast irreversible (EC 1.2.4.1), encoded by KAJ9533670.1. MetaNetX MNXR102429.
- S-Acetyldihydrolipoamide + CoA ⇌ Acetyl-CoA + Dihydrolipoamide in the chloroplast. pyruvate dehydrogenase (dihydrolipoamide acetyltransferase), chloroplast (EC 2.3.1.12, 2.3.1.168), encoded by KAJ9508598.1. MetaNetX MNXR102430.
- H+ + Pyruvate + Thiamine diphosphate → 2-(alpha-Hydroxyethyl)thiamine diphosphate + CO2 in the mitochondrion. pyruvate dehydrogenase (lipoamide), mitochondrial irreversible (EC 1.2.4.1, 2.2.1.6, 4.1.1.1), encoded by KAJ9511510.1. MetaNetX MNXR102428.
- 2-(alpha-Hydroxyethyl)thiamine diphosphate + Lipoamide → S-Acetyldihydrolipoamide + Thiamine diphosphate in the mitochondrion. Pyruvate dehydrogenase (lipoamide), mitochondrial irreversible (EC 1.2.4.1), encoded by KAJ9511510.1. MetaNetX MNXR102429.
- S-Acetyldihydrolipoamide + CoA ⇌ Acetyl-CoA + Dihydrolipoamide in the mitochondrion. pyruvate dehydrogenase (dihydrolipoamide acetyltransferase) (EC 2.3.1.12, 2.3.1.168), encoded by KAJ9510045.1. MetaNetX MNXR102430.